Cholesterol metabolism in Sarcina nov ERR1022285
Subsystem of AGORA2 Sarcina nov ERR1022285, a genome-scale metabolic model of Sarcina nov ERR1022285, version 2.01. It holds 3 reactions and 3 genes.

reaction | equation | compartment | EC | gene rule | PMID
DMATT: Dimethylallyltranstransferase | Dimethylallyl diphosphate + Isopentenyl diphosphate -> Geranyl diphosphate + Diphosphate | cytosol | 2.5.1.1 | ERR1022285.contigs.RAST.CDS.3351 and unknown genes | -
GRTT: Geranyltranstransferase | Geranyl diphosphate + Isopentenyl diphosphate -> Farnesyl diphosphate + Diphosphate | cytosol | 2.5.1.10 | ERR1022285.contigs.RAST.CDS.3351 and unknown genes | -
FT: Farnesyltranstransferase (Trans, Trans, Cis-Geranylgeranyl Diphosphate-Generating) | Farnesyl diphosphate + Isopentenyl diphosphate -> Diphosphate + trans,trans,cis-Geranylgeranyl diphosphate | cytosol | 2.5.1.- | ERR1022285.contigs.RAST.CDS.1294 or ERR1022285.contigs.RAST.CDS.3431 | -

Genes: ERR1022285.contigs.RAST.CDS.3351, ERR1022285.contigs.RAST.CDS.1294, ERR1022285.contigs.RAST.CDS.3431